One subsystem of genome-scale metabolic model for Pseudomonas aeruginosa PAO1 (medeirosfilho1/Integration-paeruginosa), a genome-scale metabolic model of Pseudomonas aeruginosa PAO1: 1187 reactions and 48 genes (part 11 of 26).

478. Lipid A GlcI C1 L-Ara4N transferase
   Undecaprenyl phosphate alpha-L-Ara4N + Pseudomonas aeruginosa LPS - glycoform1||modified Lipid A|GlcNI-C2-C12:0-secondary-C12:0(2-OH)|GlcNI-C3-C10:0|GlcNII-C2prime-C12:0-secondary-C12:0(2-OH)|GlcNII-C3prime-C10:0|no AraN → Undecaprenylphosphate + Pseudomonas aeruginosa LPS - glycoform1||modified Lipid A|GlcNI-C2-C12:0-secondary-C12:0(2-OH)|GlcNI-C3-C10:0|GlcNII-C2prime-C12:0-secondary-C12:0(2-OH)|GlcNII-C3prime-C10:0|GlcNI-C1-AraN  (periplasm)
   Genes: arnT [PA3556]
   Note: PROTEIN_ASSOCIATION: ArnT
PROTEIN_CLASS: 2.4.2.43
SOURCE: Curation
DGR: null
DGR_ERROR: null
KEGG: null
METACYC: null
BIGG: null
IMO1056: null
KEGG_PATHWAY: null
METACYC_PATHWAY: null
MODELSEED_PATHWAY: null
REFERENCES: null

479. Lipid A GlcII C1-prime secondary L-Ara4N transferase
   Undecaprenyl phosphate alpha-L-Ara4N + Pseudomonas aeruginosa LPS - glycoform1||modified Lipid A|GlcNI-C2-C12:0-secondary-C12:0(2-OH)|GlcNI-C3-C10:0|GlcNII-C2prime-C12:0-secondary-C12:0(2-OH)|GlcNII-C3prime-C10:0|GlcNI-C1-AraN → Undecaprenylphosphate + Pseudomonas aeruginosa LPS - glycoform1||modified Lipid A|GlcNI-C2-C12:0-secondary-C12:0(2-OH)|GlcNI-C3-C10:0|GlcNII-C2prime-C12:0-secondary-C12:0(2-OH)|GlcNII-C3prime-C10:0|GlcNI-C1-AraN GlcNII-C1prime-AraN  (periplasm)
   Genes: arnT [PA3556]
   Note: PROTEIN_ASSOCIATION: ArnT
PROTEIN_CLASS: 2.4.2.43
SOURCE: Curation
DGR: null
DGR_ERROR: null
KEGG: null
METACYC: null
BIGG: null
IMO1056: null
KEGG_PATHWAY: null
METACYC_PATHWAY: null
MODELSEED_PATHWAY: null
REFERENCES: null

480. Lipid A GlcII C1-prime L-Ara4N transferase
   Undecaprenyl phosphate alpha-L-Ara4N + Pseudomonas aeruginosa LPS - glycoform1||modified Lipid A|GlcNI-C2-C12:0-secondary-C12:0|GlcNI-C3-C10:0|GlcNII-C2prime-C12:0-secondary-C12:0(2-OH)|GlcNII-C3prime-C10:0|no AraN → Undecaprenylphosphate + Pseudomonas aeruginosa LPS - glycoform1||modified Lipid A|GlcNI-C2-C12:0-secondary-C12:0|GlcNI-C3-C10:0|GlcNII-C2prime-C12:0-secondary-C12:0(2-OH)|GlcNII-C3prime-C10:0|GlcNII-C1prime-AraN  (periplasm)
   Genes: arnT [PA3556]
   Note: PROTEIN_ASSOCIATION: ArnT
PROTEIN_CLASS: 2.4.2.43
SOURCE: Curation
DGR: null
DGR_ERROR: null
KEGG: null
METACYC: null
BIGG: null
IMO1056: null
KEGG_PATHWAY: null
METACYC_PATHWAY: null
MODELSEED_PATHWAY: null
REFERENCES: null

481. Lipid A GlcI C1 secondary L-Ara4N transferase
   Undecaprenyl phosphate alpha-L-Ara4N + Pseudomonas aeruginosa LPS - glycoform1||modified Lipid A|GlcNI-C2-C12:0-secondary-C12:0|GlcNI-C3-C10:0|GlcNII-C2prime-C12:0-secondary-C12:0(2-OH)|GlcNII-C3prime-C10:0|GlcNII-C1prime-AraN → Undecaprenylphosphate + Pseudomonas aeruginosa LPS - glycoform1||modified Lipid A|GlcNI-C2-C12:0-secondary-C12:0|GlcNI-C3-C10:0|GlcNII-C2prime-C12:0-secondary-C12:0(2-OH)|GlcNII-C3prime-C10:0|GlcNI-C1-AraN GlcNII-C1prime-AraN  (periplasm)
   Genes: arnT [PA3556]
   Note: PROTEIN_ASSOCIATION: ArnT
PROTEIN_CLASS: 2.4.2.43
SOURCE: Curation
DGR: null
DGR_ERROR: null
KEGG: null
METACYC: null
BIGG: null
IMO1056: null
KEGG_PATHWAY: null
METACYC_PATHWAY: null
MODELSEED_PATHWAY: null
REFERENCES: null

482. Lipid A GlcI C1 L-Ara4N transferase
   Undecaprenyl phosphate alpha-L-Ara4N + Pseudomonas aeruginosa LPS - glycoform1||modified Lipid A|GlcNI-C2-C12:0-secondary-C12:0|GlcNI-C3-C10:0|GlcNII-C2prime-C12:0-secondary-C12:0(2-OH)|GlcNII-C3prime-C10:0|no AraN → Undecaprenylphosphate + Pseudomonas aeruginosa LPS - glycoform1||modified Lipid A|GlcNI-C2-C12:0-secondary-C12:0|GlcNI-C3-C10:0|GlcNII-C2prime-C12:0-secondary-C12:0(2-OH)|GlcNII-C3prime-C10:0|GlcNI-C1-AraN  (periplasm)
   Genes: arnT [PA3556]
   Note: PROTEIN_ASSOCIATION: ArnT
PROTEIN_CLASS: 2.4.2.43
SOURCE: Curation
DGR: null
DGR_ERROR: null
KEGG: null
METACYC: null
BIGG: null
IMO1056: null
KEGG_PATHWAY: null
METACYC_PATHWAY: null
MODELSEED_PATHWAY: null
REFERENCES: null

483. Lipid A GlcII C1-prime secondary L-Ara4N transferase
   Undecaprenyl phosphate alpha-L-Ara4N + Pseudomonas aeruginosa LPS - glycoform1||modified Lipid A|GlcNI-C2-C12:0-secondary-C12:0|GlcNI-C3-C10:0|GlcNII-C2prime-C12:0-secondary-C12:0(2-OH)|GlcNII-C3prime-C10:0|GlcNI-C1-AraN → Undecaprenylphosphate + Pseudomonas aeruginosa LPS - glycoform1||modified Lipid A|GlcNI-C2-C12:0-secondary-C12:0|GlcNI-C3-C10:0|GlcNII-C2prime-C12:0-secondary-C12:0(2-OH)|GlcNII-C3prime-C10:0|GlcNI-C1-AraN GlcNII-C1prime-AraN  (periplasm)
   Genes: arnT [PA3556]
   Note: PROTEIN_ASSOCIATION: ArnT
PROTEIN_CLASS: 2.4.2.43
SOURCE: Curation
DGR: null
DGR_ERROR: null
KEGG: null
METACYC: null
BIGG: null
IMO1056: null
KEGG_PATHWAY: null
METACYC_PATHWAY: null
MODELSEED_PATHWAY: null
REFERENCES: null

484. Lipid A GlcII C1-prime L-Ara4N transferase
   Undecaprenyl phosphate alpha-L-Ara4N + Pseudomonas aeruginosa LPS - glycoform1||modified Lipid A|GlcNI-C2-C12:0|GlcNI-C3-C10:0|GlcNII-C2prime-C12:0|GlcNII-C3prime-C10:0|no AraN → Undecaprenylphosphate + Pseudomonas aeruginosa LPS - glycoform1||modified Lipid A|GlcNI-C2-C12:0|GlcNI-C3-C10:0|GlcNII-C2prime-C12:0|GlcNII-C3prime-C10:0|GlcNII-C1prime-AraN  (periplasm)
   Genes: arnT [PA3556]
   Note: PROTEIN_ASSOCIATION: ArnT
PROTEIN_CLASS: 2.4.2.43
SOURCE: Curation
DGR: null
DGR_ERROR: null
KEGG: null
METACYC: null
BIGG: null
IMO1056: null
KEGG_PATHWAY: null
METACYC_PATHWAY: null
MODELSEED_PATHWAY: null
REFERENCES: null

485. Lipid A GlcI C1 secondary L-Ara4N transferase
   Undecaprenyl phosphate alpha-L-Ara4N + Pseudomonas aeruginosa LPS - glycoform1||modified Lipid A|GlcNI-C2-C12:0|GlcNI-C3-C10:0|GlcNII-C2prime-C12:0|GlcNII-C3prime-C10:0|GlcNII-C1prime-AraN → Undecaprenylphosphate + Pseudomonas aeruginosa LPS - glycoform1||modified Lipid A|GlcNI-C2-C12:0|GlcNI-C3-C10:0|GlcNII-C2prime-C12:0|GlcNII-C3prime-C10:0|GlcNI-C1-AraN GlcNII-C1prime-AraN  (periplasm)
   Genes: arnT [PA3556]
   Note: PROTEIN_ASSOCIATION: ArnT
PROTEIN_CLASS: 2.4.2.43
SOURCE: Curation
DGR: null
DGR_ERROR: null
KEGG: null
METACYC: null
BIGG: null
IMO1056: null
KEGG_PATHWAY: null
METACYC_PATHWAY: null
MODELSEED_PATHWAY: null
REFERENCES: null

486. Lipid A GlcI C1 L-Ara4N transferase
   Undecaprenyl phosphate alpha-L-Ara4N + Pseudomonas aeruginosa LPS - glycoform1||modified Lipid A|GlcNI-C2-C12:0|GlcNI-C3-C10:0|GlcNII-C2prime-C12:0|GlcNII-C3prime-C10:0|no AraN → Undecaprenylphosphate + Pseudomonas aeruginosa LPS - glycoform1||modified Lipid A|GlcNI-C2-C12:0|GlcNI-C3-C10:0|GlcNII-C2prime-C12:0|GlcNII-C3prime-C10:0|GlcNI-C1-AraN  (periplasm)
   Genes: arnT [PA3556]
   Note: PROTEIN_ASSOCIATION: ArnT
PROTEIN_CLASS: 2.4.2.43
SOURCE: Curation
DGR: null
DGR_ERROR: null
KEGG: null
METACYC: null
BIGG: null
IMO1056: null
KEGG_PATHWAY: null
METACYC_PATHWAY: null
MODELSEED_PATHWAY: null
REFERENCES: null

487. Lipid A GlcII C1-prime secondary L-Ara4N transferase
   Undecaprenyl phosphate alpha-L-Ara4N + Pseudomonas aeruginosa LPS - glycoform1||modified Lipid A|GlcNI-C2-C12:0|GlcNI-C3-C10:0|GlcNII-C2prime-C12:0|GlcNII-C3prime-C10:0|GlcNI-C1-AraN → Undecaprenylphosphate + Pseudomonas aeruginosa LPS - glycoform1||modified Lipid A|GlcNI-C2-C12:0|GlcNI-C3-C10:0|GlcNII-C2prime-C12:0|GlcNII-C3prime-C10:0|GlcNI-C1-AraN GlcNII-C1prime-AraN  (periplasm)
   Genes: arnT [PA3556]
   Note: PROTEIN_ASSOCIATION: ArnT
PROTEIN_CLASS: 2.4.2.43
SOURCE: Curation
DGR: null
DGR_ERROR: null
KEGG: null
METACYC: null
BIGG: null
IMO1056: null
KEGG_PATHWAY: null
METACYC_PATHWAY: null
MODELSEED_PATHWAY: null
REFERENCES: null

488. Lipid A GlcI C1 L-Ara4N transferase
   Undecaprenyl phosphate alpha-L-Ara4N + Pseudomonas aeruginosa LPS - glycoform1||modified Lipid A|GlcNI-C2-C12:0-secondary-C12:0(2-OH)|GlcNI-C3-C10:0|GlcNII-C2prime-C12:0|GlcNII-C3prime-C10:0|no AraN → Undecaprenylphosphate + Pseudomonas aeruginosa LPS - glycoform1||modified Lipid A|GlcNI-C2-C12:0-secondary-C12:0(2-OH)|GlcNI-C3-C10:0|GlcNII-C2prime-C12:0|GlcNII-C3prime-C10:0|GlcNI-C1-AraN  (periplasm)
   Genes: arnT [PA3556]
   Note: PROTEIN_ASSOCIATION: ArnT
PROTEIN_CLASS: 2.4.2.43
SOURCE: Curation
DGR: null
DGR_ERROR: null
KEGG: null
METACYC: null
BIGG: null
IMO1056: null
KEGG_PATHWAY: null
METACYC_PATHWAY: null
MODELSEED_PATHWAY: null
REFERENCES: null

489. Lipid A GlcII C1-prime secondary L-Ara4N transferase
   Undecaprenyl phosphate alpha-L-Ara4N + Pseudomonas aeruginosa LPS - glycoform1||modified Lipid A|GlcNI-C2-C12:0-secondary-C12:0(2-OH)|GlcNI-C3-C10:0|GlcNII-C2prime-C12:0|GlcNII-C3prime-C10:0|GlcNI-C1-AraN → Undecaprenylphosphate + Pseudomonas aeruginosa LPS - glycoform1||modified Lipid A|GlcNI-C2-C12:0-secondary-C12:0(2-OH)|GlcNI-C3-C10:0|GlcNII-C2prime-C12:0|GlcNII-C3prime-C10:0|GlcNI-C1-AraN GlcNII-C1prime-AraN  (periplasm)
   Genes: arnT [PA3556]
   Note: PROTEIN_ASSOCIATION: ArnT
PROTEIN_CLASS: 2.4.2.43
SOURCE: Curation
DGR: null
DGR_ERROR: null
KEGG: null
METACYC: null
BIGG: null
IMO1056: null
KEGG_PATHWAY: null
METACYC_PATHWAY: null
MODELSEED_PATHWAY: null
REFERENCES: null

490. Lipid A GlcII C1-prime L-Ara4N transferase
   Undecaprenyl phosphate alpha-L-Ara4N + Pseudomonas aeruginosa LPS - glycoform1||modified Lipid A|GlcNI-C2-C12:0-secondary-C12:0(2-OH)|GlcNI-C3-C10:0|GlcNII-C2prime-C12:0|GlcNII-C3prime-C10:0|no AraN → Undecaprenylphosphate + Pseudomonas aeruginosa LPS - glycoform1||modified Lipid A|GlcNI-C2-C12:0-secondary-C12:0(2-OH)|GlcNI-C3-C10:0|GlcNII-C2prime-C12:0|GlcNII-C3prime-C10:0|GlcNII-C1prime-AraN  (periplasm)
   Genes: arnT [PA3556]
   Note: PROTEIN_ASSOCIATION: ArnT
PROTEIN_CLASS: 2.4.2.43
SOURCE: Curation
DGR: null
DGR_ERROR: null
KEGG: null
METACYC: null
BIGG: null
IMO1056: null
KEGG_PATHWAY: null
METACYC_PATHWAY: null
MODELSEED_PATHWAY: null
REFERENCES: null

491. Lipid A GlcI C1 secondary L-Ara4N transferase
   Undecaprenyl phosphate alpha-L-Ara4N + Pseudomonas aeruginosa LPS - glycoform1||modified Lipid A|GlcNI-C2-C12:0-secondary-C12:0(2-OH)|GlcNI-C3-C10:0|GlcNII-C2prime-C12:0|GlcNII-C3prime-C10:0|GlcNII-C1prime-AraN → Undecaprenylphosphate + Pseudomonas aeruginosa LPS - glycoform1||modified Lipid A|GlcNI-C2-C12:0-secondary-C12:0(2-OH)|GlcNI-C3-C10:0|GlcNII-C2prime-C12:0|GlcNII-C3prime-C10:0|GlcNI-C1-AraN GlcNII-C1prime-AraN  (periplasm)
   Genes: arnT [PA3556]
   Note: PROTEIN_ASSOCIATION: ArnT
PROTEIN_CLASS: 2.4.2.43
SOURCE: Curation
DGR: null
DGR_ERROR: null
KEGG: null
METACYC: null
BIGG: null
IMO1056: null
KEGG_PATHWAY: null
METACYC_PATHWAY: null
MODELSEED_PATHWAY: null
REFERENCES: null

492. Lipid A GlcI C1 L-Ara4N transferase
   Undecaprenyl phosphate alpha-L-Ara4N + Pseudomonas aeruginosa LPS - glycoform1||modified Lipid A|GlcNI-C2-C12:0|GlcNI-C3-C10:0|GlcNII-C2prime-C12:0-secondary-C12:0|GlcNII-C3prime-C10:0|no AraN → Undecaprenylphosphate + Pseudomonas aeruginosa LPS - glycoform1||modified Lipid A|GlcNI-C2-C12:0|GlcNI-C3-C10:0|GlcNII-C2prime-C12:0-secondary-C12:0|GlcNII-C3prime-C10:0|GlcNI-C1-AraN  (periplasm)
   Genes: arnT [PA3556]
   Note: PROTEIN_ASSOCIATION: ArnT
PROTEIN_CLASS: 2.4.2.43
SOURCE: Curation
DGR: null
DGR_ERROR: null
KEGG: null
METACYC: null
BIGG: null
IMO1056: null
KEGG_PATHWAY: null
METACYC_PATHWAY: null
MODELSEED_PATHWAY: null
REFERENCES: null

493. Lipid A GlcII C1-prime secondary L-Ara4N transferase
   Undecaprenyl phosphate alpha-L-Ara4N + Pseudomonas aeruginosa LPS - glycoform1||modified Lipid A|GlcNI-C2-C12:0|GlcNI-C3-C10:0|GlcNII-C2prime-C12:0-secondary-C12:0|GlcNII-C3prime-C10:0|GlcNI-C1-AraN → Undecaprenylphosphate + Pseudomonas aeruginosa LPS - glycoform1||modified Lipid A|GlcNI-C2-C12:0|GlcNI-C3-C10:0|GlcNII-C2prime-C12:0-secondary-C12:0|GlcNII-C3prime-C10:0|GlcNI-C1-AraN GlcNII-C1prime-AraN  (periplasm)
   Genes: arnT [PA3556]
   Note: PROTEIN_ASSOCIATION: ArnT
PROTEIN_CLASS: 2.4.2.43
SOURCE: Curation
DGR: null
DGR_ERROR: null
KEGG: null
METACYC: null
BIGG: null
IMO1056: null
KEGG_PATHWAY: null
METACYC_PATHWAY: null
MODELSEED_PATHWAY: null
REFERENCES: null

494. Lipid A GlcII C1-prime L-Ara4N transferase
   Undecaprenyl phosphate alpha-L-Ara4N + Pseudomonas aeruginosa LPS - glycoform1||modified Lipid A|GlcNI-C2-C12:0|GlcNI-C3-C10:0|GlcNII-C2prime-C12:0-secondary-C12:0|GlcNII-C3prime-C10:0|no AraN → Undecaprenylphosphate + Pseudomonas aeruginosa LPS - glycoform1||modified Lipid A|GlcNI-C2-C12:0|GlcNI-C3-C10:0|GlcNII-C2prime-C12:0-secondary-C12:0|GlcNII-C3prime-C10:0|GlcNII-C1prime-AraN  (periplasm)
   Genes: arnT [PA3556]
   Note: PROTEIN_ASSOCIATION: ArnT
PROTEIN_CLASS: 2.4.2.43
SOURCE: Curation
DGR: null
DGR_ERROR: null
KEGG: null
METACYC: null
BIGG: null
IMO1056: null
KEGG_PATHWAY: null
METACYC_PATHWAY: null
MODELSEED_PATHWAY: null
REFERENCES: null

495. Lipid A GlcI C1 secondary L-Ara4N transferase
   Undecaprenyl phosphate alpha-L-Ara4N + Pseudomonas aeruginosa LPS - glycoform1||modified Lipid A|GlcNI-C2-C12:0|GlcNI-C3-C10:0|GlcNII-C2prime-C12:0-secondary-C12:0|GlcNII-C3prime-C10:0|GlcNII-C1prime-AraN → Undecaprenylphosphate + Pseudomonas aeruginosa LPS - glycoform1||modified Lipid A|GlcNI-C2-C12:0|GlcNI-C3-C10:0|GlcNII-C2prime-C12:0-secondary-C12:0|GlcNII-C3prime-C10:0|GlcNI-C1-AraN GlcNII-C1prime-AraN  (periplasm)
   Genes: arnT [PA3556]
   Note: PROTEIN_ASSOCIATION: ArnT
PROTEIN_CLASS: 2.4.2.43
SOURCE: Curation
DGR: null
DGR_ERROR: null
KEGG: null
METACYC: null
BIGG: null
IMO1056: null
KEGG_PATHWAY: null
METACYC_PATHWAY: null
MODELSEED_PATHWAY: null
REFERENCES: null

496. 3-Deoxy-D-manno-octulosonic acid transferase||modified Lipid A|GlcNI-C2-C12:0|GlcNI-C3-C10:0|GlcNII-C2prime-C12:0|GlcNII-C3prime-C10:0|no AraN
   CMP-KDO + Pseudomonas aeruginosa Lipid A||modified Lipid A|GlcNI-C2-C12:0|GlcNI-C3-C10:0|GlcNII-C2prime-C12:0|GlcNII-C3prime-C10:0|no AraN → CMP + H+ + Pseudomonas aeruginosa LPS core precursor 7 + KDO2-lipidA||modified Lipid A|GlcNI-C2-C12:0|GlcNI-C3-C10:0|GlcNII-C2prime-C12:0|GlcNII-C3prime-C10:0|no AraN  (cytosol)
   Genes: waaA [PA4988]
   Note: PROTEIN_ASSOCIATION: WaaA
PROTEIN_CLASS: 2.4.99.12|2.4.99.13|2.4.99.14|2.4.99.15
SOURCE: Curation
DGR: null
DGR_ERROR: null
KEGG: null
METACYC: null
BIGG: null
IMO1056: null
KEGG_PATHWAY: null
METACYC_PATHWAY: null
MODELSEED_PATHWAY: null
REFERENCES: null

497. 3-Deoxy-D-manno-octulosonic acid transferase||modified Lipid A|GlcNI-C2-C12:0|GlcNI-C3-C10:0|GlcNII-C2prime-C12:0|GlcNII-C3prime-C10:0|no AraN
   CMP-KDO + Pseudomonas aeruginosa LPS core precursor 7 + KDO2-lipidA||modified Lipid A|GlcNI-C2-C12:0|GlcNI-C3-C10:0|GlcNII-C2prime-C12:0|GlcNII-C3prime-C10:0|no AraN → CMP + H+ + Pseudomonas aeruginosa LPS core precursor 1 + KDO2-lipidA||modified Lipid A|GlcNI-C2-C12:0|GlcNI-C3-C10:0|GlcNII-C2prime-C12:0|GlcNII-C3prime-C10:0|no AraN  (cytosol)
   Genes: waaA [PA4988]
   Note: PROTEIN_ASSOCIATION: WaaA
PROTEIN_CLASS: 2.4.99.12|2.4.99.13|2.4.99.14|2.4.99.15
SOURCE: Curation
DGR: null
DGR_ERROR: null
KEGG: null
METACYC: null
BIGG: null
IMO1056: null
KEGG_PATHWAY: null
METACYC_PATHWAY: null
MODELSEED_PATHWAY: null
REFERENCES: null

498. Pseudomonas aeruginosa common antigen assembly||modified Lipid A|GlcNI-C2-C12:0|GlcNI-C3-C10:0|GlcNII-C2prime-C12:0|GlcNII-C3prime-C10:0|no AraN[p]
   Pseudomonas aeruginosa LPS - glycoform2||modified Lipid A|GlcNI-C2-C12:0|GlcNI-C3-C10:0|GlcNII-C2prime-C12:0|GlcNII-C3prime-C10:0|no AraN + Pseudomonas Common O Polysaccharide → H2O + Pseudomonas aeruginosa O5 lipopolysaccharide||modified Lipid A|GlcNI-C2-C12:0|GlcNI-C3-C10:0|GlcNII-C2prime-C12:0|GlcNII-C3prime-C10:0|no AraN  (periplasm)
   Genes: waaL [PA4999]
   Note: PROTEIN_ASSOCIATION: WaaL
PROTEIN_CLASS: null
SOURCE: Curation
DGR: null
DGR_ERROR: null
KEGG: null
METACYC: null
BIGG: null
IMO1056: null
KEGG_PATHWAY: null
METACYC_PATHWAY: null
MODELSEED_PATHWAY: null
REFERENCES: null

499. Pseudomonas aeruginosa common antigen assembly||modified Lipid A|GlcNI-C2-C12:0|GlcNI-C3-C10:0|GlcNII-C2prime-C12:0-secondary-C12:0|GlcNII-C3prime-C10:0|no AraN[p]
   Pseudomonas aeruginosa LPS - glycoform2||modified Lipid A|GlcNI-C2-C12:0|GlcNI-C3-C10:0|GlcNII-C2prime-C12:0-secondary-C12:0|GlcNII-C3prime-C10:0|no AraN + Pseudomonas Common O Polysaccharide → H2O + Pseudomonas aeruginosa O5 lipopolysaccharide||modified Lipid A|GlcNI-C2-C12:0|GlcNI-C3-C10:0|GlcNII-C2prime-C12:0-secondary-C12:0|GlcNII-C3prime-C10:0|no AraN  (periplasm)
   Genes: waaL [PA4999]
   Note: PROTEIN_ASSOCIATION: WaaL
PROTEIN_CLASS: null
SOURCE: Curation
DGR: null
DGR_ERROR: null
KEGG: null
METACYC: null
BIGG: null
IMO1056: null
KEGG_PATHWAY: null
METACYC_PATHWAY: null
MODELSEED_PATHWAY: null
REFERENCES: null

500. Pseudomonas aeruginosa common antigen assembly||modified Lipid A|GlcNI-C2-C12:0|GlcNI-C3-C10:0|GlcNII-C2prime-C12:0-secondary-C12:0(2-OH)|GlcNII-C3prime-C10:0|no AraN[p]
   Pseudomonas aeruginosa LPS - glycoform2||modified Lipid A|GlcNI-C2-C12:0|GlcNI-C3-C10:0|GlcNII-C2prime-C12:0-secondary-C12:0(2-OH)|GlcNII-C3prime-C10:0|no AraN + Pseudomonas Common O Polysaccharide → H2O + Pseudomonas aeruginosa O5 lipopolysaccharide||modified Lipid A|GlcNI-C2-C12:0|GlcNI-C3-C10:0|GlcNII-C2prime-C12:0-secondary-C12:0(2-OH)|GlcNII-C3prime-C10:0|no AraN  (periplasm)
   Genes: waaL [PA4999]
   Note: PROTEIN_ASSOCIATION: WaaL
PROTEIN_CLASS: null
SOURCE: Curation
DGR: null
DGR_ERROR: null
KEGG: null
METACYC: null
BIGG: null
IMO1056: null
KEGG_PATHWAY: null
METACYC_PATHWAY: null
MODELSEED_PATHWAY: null
REFERENCES: null

501. Pseudomonas aeruginosa common antigen assembly||modified Lipid A|GlcNI-C2-C12:0-secondary-C12:0|GlcNI-C3-C10:0|GlcNII-C2prime-C12:0|GlcNII-C3prime-C10:0|no AraN[p]
   Pseudomonas aeruginosa LPS - glycoform2||modified Lipid A|GlcNI-C2-C12:0-secondary-C12:0|GlcNI-C3-C10:0|GlcNII-C2prime-C12:0|GlcNII-C3prime-C10:0|no AraN + Pseudomonas Common O Polysaccharide → H2O + Pseudomonas aeruginosa O5 lipopolysaccharide||modified Lipid A|GlcNI-C2-C12:0-secondary-C12:0|GlcNI-C3-C10:0|GlcNII-C2prime-C12:0|GlcNII-C3prime-C10:0|no AraN  (periplasm)
   Genes: waaL [PA4999]
   Note: PROTEIN_ASSOCIATION: WaaL
PROTEIN_CLASS: null
SOURCE: Curation
DGR: null
DGR_ERROR: null
KEGG: null
METACYC: null
BIGG: null
IMO1056: null
KEGG_PATHWAY: null
METACYC_PATHWAY: null
MODELSEED_PATHWAY: null
REFERENCES: null

502. Pseudomonas aeruginosa common antigen assembly||modified Lipid A|GlcNI-C2-C12:0-secondary-C12:0|GlcNI-C3-C10:0|GlcNII-C2prime-C12:0-secondary-C12:0|GlcNII-C3prime-C10:0|no AraN[p]
   Pseudomonas aeruginosa LPS - glycoform2||modified Lipid A|GlcNI-C2-C12:0-secondary-C12:0|GlcNI-C3-C10:0|GlcNII-C2prime-C12:0-secondary-C12:0|GlcNII-C3prime-C10:0|no AraN + Pseudomonas Common O Polysaccharide → H2O + Pseudomonas aeruginosa O5 lipopolysaccharide||modified Lipid A|GlcNI-C2-C12:0-secondary-C12:0|GlcNI-C3-C10:0|GlcNII-C2prime-C12:0-secondary-C12:0|GlcNII-C3prime-C10:0|no AraN  (periplasm)
   Genes: waaL [PA4999]
   Note: PROTEIN_ASSOCIATION: WaaL
PROTEIN_CLASS: null
SOURCE: Curation
DGR: null
DGR_ERROR: null
KEGG: null
METACYC: null
BIGG: null
IMO1056: null
KEGG_PATHWAY: null
METACYC_PATHWAY: null
MODELSEED_PATHWAY: null
REFERENCES: null

503. Pseudomonas aeruginosa common antigen assembly||modified Lipid A|GlcNI-C2-C12:0-secondary-C12:0|GlcNI-C3-C10:0|GlcNII-C2prime-C12:0-secondary-C12:0(2-OH)|GlcNII-C3prime-C10:0|no AraN[p]
   Pseudomonas aeruginosa LPS - glycoform2||modified Lipid A|GlcNI-C2-C12:0-secondary-C12:0|GlcNI-C3-C10:0|GlcNII-C2prime-C12:0-secondary-C12:0(2-OH)|GlcNII-C3prime-C10:0|no AraN + Pseudomonas Common O Polysaccharide → H2O + Pseudomonas aeruginosa O5 lipopolysaccharide||modified Lipid A|GlcNI-C2-C12:0-secondary-C12:0|GlcNI-C3-C10:0|GlcNII-C2prime-C12:0-secondary-C12:0(2-OH)|GlcNII-C3prime-C10:0|no AraN  (periplasm)
   Genes: waaL [PA4999]
   Note: PROTEIN_ASSOCIATION: WaaL
PROTEIN_CLASS: null
SOURCE: Curation
DGR: null
DGR_ERROR: null
KEGG: null
METACYC: null
BIGG: null
IMO1056: null
KEGG_PATHWAY: null
METACYC_PATHWAY: null
MODELSEED_PATHWAY: null
REFERENCES: null

504. Pseudomonas aeruginosa common antigen assembly||modified Lipid A|GlcNI-C2-C12:0-secondary-C12:0(2-OH)|GlcNI-C3-C10:0|GlcNII-C2prime-C12:0|GlcNII-C3prime-C10:0|no AraN[p]
   Pseudomonas aeruginosa LPS - glycoform2||modified Lipid A|GlcNI-C2-C12:0-secondary-C12:0(2-OH)|GlcNI-C3-C10:0|GlcNII-C2prime-C12:0|GlcNII-C3prime-C10:0|no AraN + Pseudomonas Common O Polysaccharide → H2O + Pseudomonas aeruginosa O5 lipopolysaccharide||modified Lipid A|GlcNI-C2-C12:0-secondary-C12:0(2-OH)|GlcNI-C3-C10:0|GlcNII-C2prime-C12:0|GlcNII-C3prime-C10:0|no AraN  (periplasm)
   Genes: waaL [PA4999]
   Note: PROTEIN_ASSOCIATION: WaaL
PROTEIN_CLASS: null
SOURCE: Curation
DGR: null
DGR_ERROR: null
KEGG: null
METACYC: null
BIGG: null
IMO1056: null
KEGG_PATHWAY: null
METACYC_PATHWAY: null
MODELSEED_PATHWAY: null
REFERENCES: null

505. Pseudomonas aeruginosa common antigen assembly||modified Lipid A|GlcNI-C2-C12:0-secondary-C12:0(2-OH)|GlcNI-C3-C10:0|GlcNII-C2prime-C12:0-secondary-C12:0|GlcNII-C3prime-C10:0|no AraN[p]
   Pseudomonas aeruginosa LPS - glycoform2||modified Lipid A|GlcNI-C2-C12:0-secondary-C12:0(2-OH)|GlcNI-C3-C10:0|GlcNII-C2prime-C12:0-secondary-C12:0|GlcNII-C3prime-C10:0|no AraN + Pseudomonas Common O Polysaccharide → H2O + Pseudomonas aeruginosa O5 lipopolysaccharide||modified Lipid A|GlcNI-C2-C12:0-secondary-C12:0(2-OH)|GlcNI-C3-C10:0|GlcNII-C2prime-C12:0-secondary-C12:0|GlcNII-C3prime-C10:0|no AraN  (periplasm)
   Genes: waaL [PA4999]
   Note: PROTEIN_ASSOCIATION: WaaL
PROTEIN_CLASS: null
SOURCE: Curation
DGR: null
DGR_ERROR: null
KEGG: null
METACYC: null
BIGG: null
IMO1056: null
KEGG_PATHWAY: null
METACYC_PATHWAY: null
MODELSEED_PATHWAY: null
REFERENCES: null

506. Pseudomonas aeruginosa common antigen assembly||modified Lipid A|GlcNI-C2-C12:0-secondary-C12:0(2-OH)|GlcNI-C3-C10:0|GlcNII-C2prime-C12:0-secondary-C12:0(2-OH)|GlcNII-C3prime-C10:0|no AraN[p]
   Pseudomonas aeruginosa LPS - glycoform2||modified Lipid A|GlcNI-C2-C12:0-secondary-C12:0(2-OH)|GlcNI-C3-C10:0|GlcNII-C2prime-C12:0-secondary-C12:0(2-OH)|GlcNII-C3prime-C10:0|no AraN + Pseudomonas Common O Polysaccharide → H2O + Pseudomonas aeruginosa O5 lipopolysaccharide||modified Lipid A|GlcNI-C2-C12:0-secondary-C12:0(2-OH)|GlcNI-C3-C10:0|GlcNII-C2prime-C12:0-secondary-C12:0(2-OH)|GlcNII-C3prime-C10:0|no AraN  (periplasm)
   Genes: waaL [PA4999]
   Note: PROTEIN_ASSOCIATION: WaaL
PROTEIN_CLASS: null
SOURCE: Curation
DGR: null
DGR_ERROR: null
KEGG: null
METACYC: null
BIGG: null
IMO1056: null
KEGG_PATHWAY: null
METACYC_PATHWAY: null
MODELSEED_PATHWAY: null
REFERENCES: null

507. Lipid A GlcNI C3 C10:0(3-OH) hydrolysis
   H2O [periplasm] + Pseudomonas aeruginosa LPS common antigen||modified Lipid A|GlcNI-C2-C12:0-secondary-C12:0|GlcNI-C3-C10:0|GlcNII-C2prime-C12:0|GlcNII-C3prime-C10:0|no AraN [extracellular] → H+ [periplasm] + Pseudomonas aeruginosa LPS common antigen||modified Lipid A|GlcNI-C2-C12:0-secondary-C12:0|GlcNI-C3|GlcNII-C2prime-C12:0|GlcNII-C3prime-C10:0|no AraN [extracellular] + (R)-3-hydroxydecanoate [periplasm]
   Genes: pagL [PA4661]
   Note: PROTEIN_ASSOCIATION: PagL
PROTEIN_CLASS: 3.1.-.-
SOURCE: Curation
DGR: null
DGR_ERROR: null
KEGG: null
METACYC: null
BIGG: null
IMO1056: null
KEGG_PATHWAY: null
METACYC_PATHWAY: null
MODELSEED_PATHWAY: null
REFERENCES: null

508. Lipid A GlcNII C3-prime palmitoyltransferase (PE, outer leaflet of ourter membrane)
   phosphatidylethanolamine dihexadecanoyl [periplasm] + Pseudomonas aeruginosa LPS common antigen||modified Lipid A|GlcNI-C2-C12:0-secondary-C12:0|GlcNI-C3|GlcNII-C2prime-C12:0|GlcNII-C3prime-C10:0|no AraN [extracellular] → 2-Acyl-sn-glycero-3-phosphoethanolamine (n-C16:0) [periplasm] + Pseudomonas aeruginosa LPS common antigen||modified Lipid A|GlcNI-C2-C12:0-secondary-C12:0|GlcNI-C3|GlcNII-C2prime-C12:0|GlcNII-C3prime-C10:0-secondary-C16:0|no AraN [extracellular]
   Genes: PA1343
   Note: PROTEIN_ASSOCIATION: PagP
PROTEIN_CLASS: 2.3.1.-
SOURCE: Curation
DGR: null
DGR_ERROR: null
KEGG: null
METACYC: null
BIGG: null
IMO1056: null
KEGG_PATHWAY: null
METACYC_PATHWAY: null
MODELSEED_PATHWAY: null
REFERENCES: null

509. Lipid A GlcNII C3-prime palmitoyltransferase (PG, outer leaflet of ourter membrane)
   Phosphatidylglycerol dihexadecanoyl [periplasm] + Pseudomonas aeruginosa LPS common antigen||modified Lipid A|GlcNI-C2-C12:0-secondary-C12:0|GlcNI-C3|GlcNII-C2prime-C12:0|GlcNII-C3prime-C10:0|no AraN [extracellular] → 2-Acyl-sn-glycero-3-phosphoglycerol hexadecanoyl [periplasm] + Pseudomonas aeruginosa LPS common antigen||modified Lipid A|GlcNI-C2-C12:0-secondary-C12:0|GlcNI-C3|GlcNII-C2prime-C12:0|GlcNII-C3prime-C10:0-secondary-C16:0|no AraN [extracellular]
   Genes: PA1343
   Note: PROTEIN_ASSOCIATION: PagP
PROTEIN_CLASS: 2.3.1.-
SOURCE: Curation
DGR: null
DGR_ERROR: null
KEGG: null
METACYC: null
BIGG: null
IMO1056: null
KEGG_PATHWAY: null
METACYC_PATHWAY: null
MODELSEED_PATHWAY: null
REFERENCES: null

510. Lipid A GlcNII C3-prime palmitoyltransferase (PC, outer leaflet of ourter membrane)
   Pseudomonas aeruginosa LPS common antigen||modified Lipid A|GlcNI-C2-C12:0-secondary-C12:0|GlcNI-C3|GlcNII-C2prime-C12:0|GlcNII-C3prime-C10:0|no AraN [extracellular] + 1,2-Dihexadecanoyl-sn-glycero-3-phosphocholine [periplasm] → Pseudomonas aeruginosa LPS common antigen||modified Lipid A|GlcNI-C2-C12:0-secondary-C12:0|GlcNI-C3|GlcNII-C2prime-C12:0|GlcNII-C3prime-C10:0-secondary-C16:0|no AraN [extracellular] + 2-Acyl-sn-glycero-3-phosphocholine hexadecanoyl [periplasm]
   Genes: PA1343
   Note: PROTEIN_ASSOCIATION: PagP
PROTEIN_CLASS: 2.3.1.-
SOURCE: Curation
DGR: null
DGR_ERROR: null
KEGG: null
METACYC: null
BIGG: null
IMO1056: null
KEGG_PATHWAY: null
METACYC_PATHWAY: null
MODELSEED_PATHWAY: null
REFERENCES: null

511. Lipid A GlcNI C3 C10:0(3-OH) hydrolysis
   H2O [periplasm] + Pseudomonas aeruginosa LPS common antigen||modified Lipid A|GlcNI-C2-C12:0-secondary-C12:0|GlcNI-C3-C10:0|GlcNII-C2prime-C12:0-secondary-C12:0(2-OH)|GlcNII-C3prime-C10:0|GlcNI-C1-AraN [extracellular] → H+ [periplasm] + Pseudomonas aeruginosa LPS common antigen||modified Lipid A|GlcNI-C2-C12:0-secondary-C12:0|GlcNI-C3|GlcNII-C2prime-C12:0-secondary-C12:0(2-OH)|GlcNII-C3prime-C10:0|GlcNI-C1-AraN [extracellular] + (R)-3-hydroxydecanoate [periplasm]
   Genes: pagL [PA4661]
   Note: PROTEIN_ASSOCIATION: PagL
PROTEIN_CLASS: 3.1.-.-
SOURCE: Curation
DGR: null
DGR_ERROR: null
KEGG: null
METACYC: null
BIGG: null
IMO1056: null
KEGG_PATHWAY: null
METACYC_PATHWAY: null
MODELSEED_PATHWAY: null
REFERENCES: null

512. Lipid A GlcNII C3-prime palmitoyltransferase (PE, outer leaflet of ourter membrane)
   phosphatidylethanolamine dihexadecanoyl [periplasm] + Pseudomonas aeruginosa LPS common antigen||modified Lipid A|GlcNI-C2-C12:0-secondary-C12:0|GlcNI-C3|GlcNII-C2prime-C12:0-secondary-C12:0(2-OH)|GlcNII-C3prime-C10:0|GlcNI-C1-AraN [extracellular] → 2-Acyl-sn-glycero-3-phosphoethanolamine (n-C16:0) [periplasm] + Pseudomonas aeruginosa LPS common antigen||modified Lipid A|GlcNI-C2-C12:0-secondary-C12:0|GlcNI-C3|GlcNII-C2prime-C12:0-secondary-C12:0(2-OH)|GlcNII-C3prime-C10:0-secondary-C16:0|GlcNI-C1-AraN [extracellular]
   Genes: PA1343
   Note: PROTEIN_ASSOCIATION: PagP
PROTEIN_CLASS: 2.3.1.-
SOURCE: Curation
DGR: null
DGR_ERROR: null
KEGG: null
METACYC: null
BIGG: null
IMO1056: null
KEGG_PATHWAY: null
METACYC_PATHWAY: null
MODELSEED_PATHWAY: null
REFERENCES: null

513. Lipid A GlcNII C3-prime palmitoyltransferase (PG, outer leaflet of ourter membrane)
   Phosphatidylglycerol dihexadecanoyl [periplasm] + Pseudomonas aeruginosa LPS common antigen||modified Lipid A|GlcNI-C2-C12:0-secondary-C12:0|GlcNI-C3|GlcNII-C2prime-C12:0-secondary-C12:0(2-OH)|GlcNII-C3prime-C10:0|GlcNI-C1-AraN [extracellular] → 2-Acyl-sn-glycero-3-phosphoglycerol hexadecanoyl [periplasm] + Pseudomonas aeruginosa LPS common antigen||modified Lipid A|GlcNI-C2-C12:0-secondary-C12:0|GlcNI-C3|GlcNII-C2prime-C12:0-secondary-C12:0(2-OH)|GlcNII-C3prime-C10:0-secondary-C16:0|GlcNI-C1-AraN [extracellular]
   Genes: PA1343
   Note: PROTEIN_ASSOCIATION: PagP
PROTEIN_CLASS: 2.3.1.-
SOURCE: Curation
DGR: null
DGR_ERROR: null
KEGG: null
METACYC: null
BIGG: null
IMO1056: null
KEGG_PATHWAY: null
METACYC_PATHWAY: null
MODELSEED_PATHWAY: null
REFERENCES: null

514. Lipid A GlcNII C3-prime palmitoyltransferase (PC, outer leaflet of ourter membrane)
   Pseudomonas aeruginosa LPS common antigen||modified Lipid A|GlcNI-C2-C12:0-secondary-C12:0|GlcNI-C3|GlcNII-C2prime-C12:0-secondary-C12:0(2-OH)|GlcNII-C3prime-C10:0|GlcNI-C1-AraN [extracellular] + 1,2-Dihexadecanoyl-sn-glycero-3-phosphocholine [periplasm] → Pseudomonas aeruginosa LPS common antigen||modified Lipid A|GlcNI-C2-C12:0-secondary-C12:0|GlcNI-C3|GlcNII-C2prime-C12:0-secondary-C12:0(2-OH)|GlcNII-C3prime-C10:0-secondary-C16:0|GlcNI-C1-AraN [extracellular] + 2-Acyl-sn-glycero-3-phosphocholine hexadecanoyl [periplasm]
   Genes: PA1343
   Note: PROTEIN_ASSOCIATION: PagP
PROTEIN_CLASS: 2.3.1.-
SOURCE: Curation
DGR: null
DGR_ERROR: null
KEGG: null
METACYC: null
BIGG: null
IMO1056: null
KEGG_PATHWAY: null
METACYC_PATHWAY: null
MODELSEED_PATHWAY: null
REFERENCES: null

515. Lipid A GlcNI C3 C10:0(3-OH) hydrolysis
   H2O [periplasm] + Pseudomonas aeruginosa LPS common antigen||modified Lipid A|GlcNI-C2-C12:0|GlcNI-C3-C10:0|GlcNII-C2prime-C12:0|GlcNII-C3prime-C10:0|GlcNII-C1prime-AraN [extracellular] → H+ [periplasm] + Pseudomonas aeruginosa LPS common antigen||modified Lipid A|GlcNI-C2-C12:0|GlcNI-C3|GlcNII-C2prime-C12:0|GlcNII-C3prime-C10:0|GlcNII-C1prime-AraN [extracellular] + (R)-3-hydroxydecanoate [periplasm]
   Genes: pagL [PA4661]
   Note: PROTEIN_ASSOCIATION: PagL
PROTEIN_CLASS: 3.1.-.-
SOURCE: Curation
DGR: null
DGR_ERROR: null
KEGG: null
METACYC: null
BIGG: null
IMO1056: null
KEGG_PATHWAY: null
METACYC_PATHWAY: null
MODELSEED_PATHWAY: null
REFERENCES: null

516. Lipid A GlcNII C3-prime palmitoyltransferase (PE, outer leaflet of ourter membrane)
   phosphatidylethanolamine dihexadecanoyl [periplasm] + Pseudomonas aeruginosa LPS common antigen||modified Lipid A|GlcNI-C2-C12:0|GlcNI-C3|GlcNII-C2prime-C12:0|GlcNII-C3prime-C10:0|GlcNII-C1prime-AraN [extracellular] → 2-Acyl-sn-glycero-3-phosphoethanolamine (n-C16:0) [periplasm] + Pseudomonas aeruginosa LPS common antigen||modified Lipid A|GlcNI-C2-C12:0|GlcNI-C3|GlcNII-C2prime-C12:0|GlcNII-C3prime-C10:0-secondary-C16:0|GlcNII-C1prime-AraN [extracellular]
   Genes: PA1343
   Note: PROTEIN_ASSOCIATION: PagP
PROTEIN_CLASS: 2.3.1.-
SOURCE: Curation
DGR: null
DGR_ERROR: null
KEGG: null
METACYC: null
BIGG: null
IMO1056: null
KEGG_PATHWAY: null
METACYC_PATHWAY: null
MODELSEED_PATHWAY: null
REFERENCES: null

517. Lipid A GlcNII C3-prime palmitoyltransferase (PG, outer leaflet of ourter membrane)
   Phosphatidylglycerol dihexadecanoyl [periplasm] + Pseudomonas aeruginosa LPS common antigen||modified Lipid A|GlcNI-C2-C12:0|GlcNI-C3|GlcNII-C2prime-C12:0|GlcNII-C3prime-C10:0|GlcNII-C1prime-AraN [extracellular] → 2-Acyl-sn-glycero-3-phosphoglycerol hexadecanoyl [periplasm] + Pseudomonas aeruginosa LPS common antigen||modified Lipid A|GlcNI-C2-C12:0|GlcNI-C3|GlcNII-C2prime-C12:0|GlcNII-C3prime-C10:0-secondary-C16:0|GlcNII-C1prime-AraN [extracellular]
   Genes: PA1343
   Note: PROTEIN_ASSOCIATION: PagP
PROTEIN_CLASS: 2.3.1.-
SOURCE: Curation
DGR: null
DGR_ERROR: null
KEGG: null
METACYC: null
BIGG: null
IMO1056: null
KEGG_PATHWAY: null
METACYC_PATHWAY: null
MODELSEED_PATHWAY: null
REFERENCES: null

518. Lipid A GlcNII C3-prime palmitoyltransferase (PC, outer leaflet of ourter membrane)
   Pseudomonas aeruginosa LPS common antigen||modified Lipid A|GlcNI-C2-C12:0|GlcNI-C3|GlcNII-C2prime-C12:0|GlcNII-C3prime-C10:0|GlcNII-C1prime-AraN [extracellular] + 1,2-Dihexadecanoyl-sn-glycero-3-phosphocholine [periplasm] → Pseudomonas aeruginosa LPS common antigen||modified Lipid A|GlcNI-C2-C12:0|GlcNI-C3|GlcNII-C2prime-C12:0|GlcNII-C3prime-C10:0-secondary-C16:0|GlcNII-C1prime-AraN [extracellular] + 2-Acyl-sn-glycero-3-phosphocholine hexadecanoyl [periplasm]
   Genes: PA1343
   Note: PROTEIN_ASSOCIATION: PagP
PROTEIN_CLASS: 2.3.1.-
SOURCE: Curation
DGR: null
DGR_ERROR: null
KEGG: null
METACYC: null
BIGG: null
IMO1056: null
KEGG_PATHWAY: null
METACYC_PATHWAY: null
MODELSEED_PATHWAY: null
REFERENCES: null

519. Lipid A GlcNI C3 C10:0(3-OH) hydrolysis
   H2O [periplasm] + Pseudomonas aeruginosa LPS common antigen||modified Lipid A|GlcNI-C2-C12:0-secondary-C12:0(2-OH)|GlcNI-C3-C10:0|GlcNII-C2prime-C12:0-secondary-C12:0(2-OH)|GlcNII-C3prime-C10:0|no AraN [extracellular] → H+ [periplasm] + Pseudomonas aeruginosa LPS common antigen||modified Lipid A|GlcNI-C2-C12:0-secondary-C12:0(2-OH)|GlcNI-C3|GlcNII-C2prime-C12:0-secondary-C12:0(2-OH)|GlcNII-C3prime-C10:0|no AraN [extracellular] + (R)-3-hydroxydecanoate [periplasm]
   Genes: pagL [PA4661]
   Note: PROTEIN_ASSOCIATION: PagL
PROTEIN_CLASS: 3.1.-.-
SOURCE: Curation
DGR: null
DGR_ERROR: null
KEGG: null
METACYC: null
BIGG: null
IMO1056: null
KEGG_PATHWAY: null
METACYC_PATHWAY: null
MODELSEED_PATHWAY: null
REFERENCES: null

520. Lipid A GlcNII C3-prime palmitoyltransferase (PE, outer leaflet of ourter membrane)
   phosphatidylethanolamine dihexadecanoyl [periplasm] + Pseudomonas aeruginosa LPS common antigen||modified Lipid A|GlcNI-C2-C12:0-secondary-C12:0(2-OH)|GlcNI-C3|GlcNII-C2prime-C12:0-secondary-C12:0(2-OH)|GlcNII-C3prime-C10:0|no AraN [extracellular] → 2-Acyl-sn-glycero-3-phosphoethanolamine (n-C16:0) [periplasm] + Pseudomonas aeruginosa LPS common antigen||modified Lipid A|GlcNI-C2-C12:0-secondary-C12:0(2-OH)|GlcNI-C3|GlcNII-C2prime-C12:0-secondary-C12:0(2-OH)|GlcNII-C3prime-C10:0-secondary-C16:0|no AraN [extracellular]
   Genes: PA1343
   Note: PROTEIN_ASSOCIATION: PagP
PROTEIN_CLASS: 2.3.1.-
SOURCE: Curation
DGR: null
DGR_ERROR: null
KEGG: null
METACYC: null
BIGG: null
IMO1056: null
KEGG_PATHWAY: null
METACYC_PATHWAY: null
MODELSEED_PATHWAY: null
REFERENCES: null

521. Lipid A GlcNII C3-prime palmitoyltransferase (PG, outer leaflet of ourter membrane)
   Phosphatidylglycerol dihexadecanoyl [periplasm] + Pseudomonas aeruginosa LPS common antigen||modified Lipid A|GlcNI-C2-C12:0-secondary-C12:0(2-OH)|GlcNI-C3|GlcNII-C2prime-C12:0-secondary-C12:0(2-OH)|GlcNII-C3prime-C10:0|no AraN [extracellular] → 2-Acyl-sn-glycero-3-phosphoglycerol hexadecanoyl [periplasm] + Pseudomonas aeruginosa LPS common antigen||modified Lipid A|GlcNI-C2-C12:0-secondary-C12:0(2-OH)|GlcNI-C3|GlcNII-C2prime-C12:0-secondary-C12:0(2-OH)|GlcNII-C3prime-C10:0-secondary-C16:0|no AraN [extracellular]
   Genes: PA1343
   Note: PROTEIN_ASSOCIATION: PagP
PROTEIN_CLASS: 2.3.1.-
SOURCE: Curation
DGR: null
DGR_ERROR: null
KEGG: null
METACYC: null
BIGG: null
IMO1056: null
KEGG_PATHWAY: null
METACYC_PATHWAY: null
MODELSEED_PATHWAY: null
REFERENCES: null

522. Lipid A GlcNII C3-prime palmitoyltransferase (PC, outer leaflet of ourter membrane)
   Pseudomonas aeruginosa LPS common antigen||modified Lipid A|GlcNI-C2-C12:0-secondary-C12:0(2-OH)|GlcNI-C3|GlcNII-C2prime-C12:0-secondary-C12:0(2-OH)|GlcNII-C3prime-C10:0|no AraN [extracellular] + 1,2-Dihexadecanoyl-sn-glycero-3-phosphocholine [periplasm] → Pseudomonas aeruginosa LPS common antigen||modified Lipid A|GlcNI-C2-C12:0-secondary-C12:0(2-OH)|GlcNI-C3|GlcNII-C2prime-C12:0-secondary-C12:0(2-OH)|GlcNII-C3prime-C10:0-secondary-C16:0|no AraN [extracellular] + 2-Acyl-sn-glycero-3-phosphocholine hexadecanoyl [periplasm]
   Genes: PA1343
   Note: PROTEIN_ASSOCIATION: PagP
PROTEIN_CLASS: 2.3.1.-
SOURCE: Curation
DGR: null
DGR_ERROR: null
KEGG: null
METACYC: null
BIGG: null
IMO1056: null
KEGG_PATHWAY: null
METACYC_PATHWAY: null
MODELSEED_PATHWAY: null
REFERENCES: null

523. Lipid A GlcNI C3 C10:0(3-OH) hydrolysis
   H2O [periplasm] + Pseudomonas aeruginosa LPS common antigen||modified Lipid A|GlcNI-C2-C12:0|GlcNI-C3-C10:0|GlcNII-C2prime-C12:0|GlcNII-C3prime-C10:0|GlcNI-C1-AraN GlcNII-C1prime-AraN [extracellular] → H+ [periplasm] + Pseudomonas aeruginosa LPS common antigen||modified Lipid A|GlcNI-C2-C12:0|GlcNI-C3|GlcNII-C2prime-C12:0|GlcNII-C3prime-C10:0|GlcNI-C1-AraN GlcNII-C1prime-AraN [extracellular] + (R)-3-hydroxydecanoate [periplasm]
   Genes: pagL [PA4661]
   Note: PROTEIN_ASSOCIATION: PagL
PROTEIN_CLASS: 3.1.-.-
SOURCE: Curation
DGR: null
DGR_ERROR: null
KEGG: null
METACYC: null
BIGG: null
IMO1056: null
KEGG_PATHWAY: null
METACYC_PATHWAY: null
MODELSEED_PATHWAY: null
REFERENCES: null

524. Lipid A GlcNII C3-prime palmitoyltransferase (PE, outer leaflet of ourter membrane)
   phosphatidylethanolamine dihexadecanoyl [periplasm] + Pseudomonas aeruginosa LPS common antigen||modified Lipid A|GlcNI-C2-C12:0|GlcNI-C3|GlcNII-C2prime-C12:0|GlcNII-C3prime-C10:0|GlcNI-C1-AraN GlcNII-C1prime-AraN [extracellular] → 2-Acyl-sn-glycero-3-phosphoethanolamine (n-C16:0) [periplasm] + Pseudomonas aeruginosa LPS common antigen||modified Lipid A|GlcNI-C2-C12:0|GlcNI-C3|GlcNII-C2prime-C12:0|GlcNII-C3prime-C10:0-secondary-C16:0|GlcNI-C1-AraN GlcNII-C1prime-AraN [extracellular]
   Genes: PA1343
   Note: PROTEIN_ASSOCIATION: PagP
PROTEIN_CLASS: 2.3.1.-
SOURCE: Curation
DGR: null
DGR_ERROR: null
KEGG: null
METACYC: null
BIGG: null
IMO1056: null
KEGG_PATHWAY: null
METACYC_PATHWAY: null
MODELSEED_PATHWAY: null
REFERENCES: null

525. Lipid A GlcNII C3-prime palmitoyltransferase (PG, outer leaflet of ourter membrane)
   Phosphatidylglycerol dihexadecanoyl [periplasm] + Pseudomonas aeruginosa LPS common antigen||modified Lipid A|GlcNI-C2-C12:0|GlcNI-C3|GlcNII-C2prime-C12:0|GlcNII-C3prime-C10:0|GlcNI-C1-AraN GlcNII-C1prime-AraN [extracellular] → 2-Acyl-sn-glycero-3-phosphoglycerol hexadecanoyl [periplasm] + Pseudomonas aeruginosa LPS common antigen||modified Lipid A|GlcNI-C2-C12:0|GlcNI-C3|GlcNII-C2prime-C12:0|GlcNII-C3prime-C10:0-secondary-C16:0|GlcNI-C1-AraN GlcNII-C1prime-AraN [extracellular]
   Genes: PA1343
   Note: PROTEIN_ASSOCIATION: PagP
PROTEIN_CLASS: 2.3.1.-
SOURCE: Curation
DGR: null
DGR_ERROR: null
KEGG: null
METACYC: null
BIGG: null
IMO1056: null
KEGG_PATHWAY: null
METACYC_PATHWAY: null
MODELSEED_PATHWAY: null
REFERENCES: null

Subsystem: Lipopolysaccharide biosynthesis